Elusimicrobium minutum Pei191 SEED model (ModelSEED/ProjectNotebooks): Coenzyme A Biosynthesis
Organism: Elusimicrobium minutum Pei191
3 reactions and 3 genes.

- ATP + PAN <-> ADP + 4-phosphopantothenate in the cytosol. ATP:pantothenate 4'-phosphotransferase (EC 2.7.1.33), encoded by peg.405.
- ATP + Phosphopantetheine <-> PPi + Dephospho-CoA in the cytosol. ATP:pantetheine-4'-phosphate adenylyltransferase (EC 2.7.7.3), encoded by peg.110.
- ATP + Dephospho-CoA -> ADP + CoA in the cytosol. ATP:dephospho-CoA 3'-phosphotransferase (EC 2.7.1.24), encoded by peg.512.